Integrated stress response (ISR) signaling pathway - Borrelia hermsii CC1
KEGG pathway bhi04156
Organism: Borrelia hermsii CC1 (Prokaryotes > Bacteria > Spirochaetota > Borrelia)
Projected from a reference pathway through KEGG orthologs, so not all of it need apply to this organism.
Only part of this genome's gene assignments is listed here.
Class: Cellular Processes > Cell growth and death

[Genes]
groEL (L283_03255): chaperonin GroEL [K04077; EC 5.6.1.7]
